Exchange and demand reactions in Apilactobacillus kunkeei
Subsystem of Lactobacillus kunkeei strain MP2 (Tjmoutinho/Lactobacillus), a genome-scale metabolic model of Apilactobacillus kunkeei. It holds 80 reactions.

Boundary reactions, extracellular, both ways: L-methionine R-oxide; Pb; Glycine; H+; L-alanylglycine; ala-L-Thr-L; ala-L-glu-L; Cd2+; H2O; L-Glutamate; Na+; Cu2+; Cys-Gly; GLCN; NH3; L-Arginine; Ornithine; Glycerol; Gly-Met; Phosphate; L-Methionine; ala-L-asp-L; Gly-Phe; D-Serine; L-Serine; D-Methionine; Butyro-betaine; Gly-Cys; XAN; Gly-Gln; D-Alanine; Mg; L-Lysine; BET; Gly-Tyr; fe3; Mn2+; ARSENOBETAINE; L-Methionine S-oxide; Hg2+; Ala-Leu; gly-asp-L; D-Ribose; HYXN; crotonobetaine; gly-pro-L; Gly-Leu; BIOT; O2; gly-glu-L; Ala-Gln; Uracil; met-L-ala-L; gly-asn-L; K+; Ala-His; Thiamin; CO2; Riboflavin; Ca2+; L-Valine; Sulfate; Spermidine; Dextrin; CoA; Zn2+; L-Tryptophan; Cl-; Heme; Menaquinone 7; NADP; Folate; 4-Hydroxybenzoate; GMP; Cobinamide; ocdca; dGTP; Co2+; L-Isoleucine.

Boundary reactions, cytosol, both ways: Biomass.